One subsystem of PlantCellRBA_with_BIGGid (RBAgroup/RBA-models), a genome-scale metabolic model of Arabidopsis thaliana: 3 reactions and 6 genes.

reaction | equation | compartment | EC | gene rule | PMID
PGA dehydrogenase | 3-Phosphoglycerate + NAD+ ⇌ H+, proton + NADH + 3-Phosphohydroxypyruvate | chloroplast | 1.1.1.95 | (AT3G19480) or (EDA9 [AT4G34200]) or (PGDH [AT1G17745]) | -
PSer aminotransferase | Glutamate + 3-Phosphohydroxypyruvate → alpha-Ketoglutarate, 2-Oxoglutarate + O-Phosphoserine | chloroplast | 2.6.1.52 | (PSAT [AT4G35630]) or (AT2G17630) | -
PSer phosphatase | H2O, water + O-Phosphoserine → Orthophosphate + Serine | chloroplast | 3.1.3.3 | PSP [AT1G18640] | -

Subsystem: serine synthesis